One subsystem of Lactobacillus delbrueckii subsp. bulgaricus strain Lb1-WT (Tjmoutinho/Lactobacillus), a genome-scale metabolic model of Lactobacillus delbrueckii subsp. bulgaricus: 3 reactions and 1 gene.
The model file names no subsystems; reactions are grouped by the subsystem or pathway that their identifiers have in BiGG, VMH, KEGG or MetaCyc, so a group may be only a fragment of its pathway.

reaction | equation | compartment | EC | gene rule | PMID
rxn07875 | H2O + NAD + Geranial <=> NADH + 2 H+ + Geranic acid | cytosol | 1.2.1.-, 1.2.1.86 | 1585_._17_._peg_._547 | -
rxn07876 | H2O + NAD + (R)-(+)-Citronellal <=> NADH + 2 H+ + Citronellate | cytosol | 1.2.1.- | 1585_._17_._peg_._547 | -
rxn07885 | H2O + NAD + (S)-(-)-Citronellal <=> NADH + 2 H+ + Citronellate | cytosol | 1.2.1.- | 1585_._17_._peg_._547 | -

Subsystem: Geraniol degradation